# Phenylalanine metabolism - Pseudomonas putida BIRD-1
KEGG pathway ppb00360
Organism: Pseudomonas putida BIRD-1 (Prokaryotes > Bacteria > other Gammaproteobacteria > Pseudomonas)
The steps and any description are KEGG's general ones. This genome's genes are matched to them by orthology.
Class: Metabolism > Amino acid metabolism

Phenylacetate degradation, phenylaxetate => acetyl-CoA/succinyl-CoA (module M00878, partly present):
Step 1: Phenylacetic acid => Phenylacetyl-CoA. ATP + Phenylacetic acid + CoA <=> AMP + Diphosphate + Phenylacetyl-CoA (R02539, EC 6.2.1.30). Catalysed by phenylacetate-CoA ligase: phaE (PPUBIRD1_2493).
Step 2: Phenylacetyl-CoA => 2-(1,2-Epoxy-1,2-dihydrophenyl)acetyl-CoA. Phenylacetyl-CoA + Oxygen + NADPH + H+ <=> 2-(1,2-Epoxy-1,2-dihydrophenyl)acetyl-CoA + H2O + NADP+ (R09838, EC 1.14.13.149). Catalysed by ring-1,2-phenylacetyl-CoA epoxidase subunit PaaA: paaA (PPUBIRD1_2494); ring-1,2-phenylacetyl-CoA epoxidase subunit PaaB: paaH (PPUBIRD1_2495); ring-1,2-phenylacetyl-CoA epoxidase subunit PaaC: PPUBIRD1_2496; ring-1,2-phenylacetyl-CoA epoxidase subunit PaaD: PPUBIRD1_2497; ring-1,2-phenylacetyl-CoA epoxidase subunit PaaE: phaI (PPUBIRD1_2498).
Step 3: 2-(1,2-Epoxy-1,2-dihydrophenyl)acetyl-CoA <=> 2-Oxepin-2(3H)-ylideneacetyl-CoA (R09837, EC 5.3.3.18). Catalysed by 2-(1,2-epoxy-1,2-dihydrophenyl)acetyl-CoA isomerase: PPUBIRD1_2447, PPUBIRD1_2036, PPUBIRD1_2489.
Step 4: 2-Oxepin-2(3H)-ylideneacetyl-CoA => 3-Oxo-5,6-dehydrosuberyl-CoA semialdehyde. 2-Oxepin-2(3H)-ylideneacetyl-CoA + H2O <=> 3-Oxo-5,6-dehydrosuberyl-CoA semialdehyde (R09836, EC 3.3.2.12). Catalysed by oxepin-CoA hydrolase / 3-oxo-5,6-dehydrosuberyl-CoA semialdehyde dehydrogenase: PPUBIRD1_2502.
Step 5: 3-Oxo-5,6-dehydrosuberyl-CoA semialdehyde => 3-Oxo-5,6-dehydrosuberyl-CoA. 3-Oxo-5,6-dehydrosuberyl-CoA semialdehyde + NADP+ + H2O <=> 3-Oxo-5,6-dehydrosuberyl-CoA + NADPH + H+ (R09820, EC 1.2.1.91). Catalysed by oxepin-CoA hydrolase / 3-oxo-5,6-dehydrosuberyl-CoA semialdehyde dehydrogenase: PPUBIRD1_2502.
Step 6: 3-Oxo-5,6-dehydrosuberyl-CoA => 5-Carboxy-2-pentenoyl-CoA. 3-Oxo-5,6-dehydrosuberyl-CoA + CoA <=> 5-Carboxy-2-pentenoyl-CoA + Acetyl-CoA (R09839, EC 2.3.1.223). Catalysed by 2-(1,2-epoxy-1,2-dihydrophenyl)acetyl-CoA isomerase: PPUBIRD1_2447, PPUBIRD1_2036, PPUBIRD1_2489.
Step 7: 5-Carboxy-2-pentenoyl-CoA => (3S)-3-Hydroxyadipyl-CoA. 5-Carboxy-2-pentenoyl-CoA + H2O <=> (3S)-3-Hydroxyadipyl-CoA (R06942, EC 4.2.1.17). Catalysed by enoyl-CoA hydratase: PPUBIRD1_2488, fadB_2 (PPUBIRD1_3434), PPUBIRD1_2450.
Step 8: (3S)-3-Hydroxyadipyl-CoA => 3-Oxoadipyl-CoA. (3S)-3-Hydroxyadipyl-CoA + NAD+ <=> 3-Oxoadipyl-CoA + NADH + H+ (R06941, EC 1.1.1.157). Catalysed by 3-hydroxybutyryl-CoA dehydrogenase: PPUBIRD1_2451, paaC (PPUBIRD1_2490), PPUBIRD1_2007.
Step 9: 3-Oxoadipyl-CoA => Succinyl-CoA. Reaction R00829. No gene is listed for this step.

Further reactions:
- 2-Hydroxy-2,4-pentadienoate => 4-Hydroxy-2-oxopentanoate. 2-Hydroxy-2,4-pentadienoate + H2O <=> 4-Hydroxy-2-oxopentanoate (R02601, EC 4.2.1.80). Catalysed by 2-keto-4-pentenoate hydratase: PPUBIRD1_3025.
- Phenylacetyl-CoA => Phenylacetic acid. Phenylacetyl-CoA + H2O <=> Phenylacetic acid + CoA (R09840, EC 3.1.2.-). Catalysed by acyl-CoA thioesterase: PPUBIRD1_2491.
- Phenylpyruvate <=> L-Phenylalanine. L-Phenylalanine + 2-Oxoglutarate <=> Phenylpyruvate + L-Glutamate (R00694, EC 2.6.1.57, 2.6.1.9). Catalysed by histidinol-phosphate aminotransferase: PPUBIRD1_1020; aromatic-amino-acid transaminase: tyrB_2 (PPUBIRD1_3696), tyrB (PPUBIRD1_2203).
- D-Phenylalanine => Phenylpyruvate. D-Phenylalanine + H2O + Quinone <=> Phenylpyruvate + Ammonia + Hydroquinone (R01374, EC 1.4.5.1). Catalysed by D-amino-acid dehydrogenase: PPUBIRD1_1540, dadA (PPUBIRD1_5064).
- Phenylpyruvate => 2-Hydroxyphenylacetate. Phenylpyruvate + Oxygen <=> 2-Hydroxyphenylacetate + CO2 (R01372, EC 1.13.11.27). Catalysed by 4-hydroxyphenylpyruvate dioxygenase: PPUBIRD1_2355.
- Phenylacetaldehyde <=> Phenylacetic acid. Phenylacetaldehyde + NAD+ + H2O <=> Phenylacetic acid + NADH + H+ (R02536, EC 1.2.1.39). Catalysed by phenylacetaldehyde dehydrogenase: PPUBIRD1_2327.
- 2-Phenylacetamide => Phenylacetic acid. 2-Phenylacetamide + H2O <=> Phenylacetic acid + Ammonia (R02540, EC 3.5.1.4). Catalysed by amidase: amiE (PPUBIRD1_3049), PPUBIRD1_2627, PPUBIRD1_2722, PPUBIRD1_2803.
- L-Phenylalanine => 2-Phenylacetamide. L-Phenylalanine + Oxygen <=> 2-Phenylacetamide + CO2 (R00698, EC 1.11.1.21). Catalysed by catalase-peroxidase: PPUBIRD1_2060.
- L-Phenylalanine => Phenethylamine. L-Phenylalanine <=> Phenethylamine + CO2 (R00699, EC 4.1.1.28). Catalysed by aromatic-L-amino-acid/L-tryptophan decarboxylase: PPUBIRD1_3125.
- Phenethylamine <=> Phenylacetaldehyde. Phenethylamine + Oxygen + H2O <=> Phenylacetaldehyde + Ammonia + Hydrogen peroxide (R02613, EC 1.4.3.4). Catalysed by monoamine oxidase: PPUBIRD1_4769.
- L-Phenylalanine => L-Tyrosine. Tetrahydrobiopterin + L-Phenylalanine + Oxygen <=> Dihydrobiopterin + L-Tyrosine + H2O (R01795, EC 1.14.16.1). Catalysed by phenylalanine-4-hydroxylase: phhA (PPUBIRD1_1411).
